Lysine degradation in Legionella micdadei
Subsystem of 451.12 (emmamglass/PATHGENN), a genome-scale metabolic model of Legionella micdadei. It holds 4 reactions and 4 genes.
The model file names no subsystems; reactions are grouped by the subsystem or pathway that their identifiers have in BiGG, VMH, KEGG or MetaCyc, so a group may be only a fragment of its pathway.
The model names genes by KEGG entries, such as tmc:LMI_1530. These are probably homologs, not this organism's own genes.

1. D-Lysine:2-oxocarboxylate aminotransferase (rxn11968_c), EC 2.6.1.21
   D-Lysine + 2-Oxo acid <=> 2-Oxo-6-aminocaproate + D-Amino acid  (cytosol)
   Genes: tmc:LMI_1530

2. glutarate-semialdehyde:NAD+ oxidoreductase (rxn01729_c), EC 1.2.1.20
   5-Oxopentanoate + H2O + NAD <=> Glutarate + NADH + 2 H+  (cytosol)
   Genes: tmc:LMI_1460

3. Acetyl-CoA:N6-hydroxy-L-lysine 6-acetyltransferase (rxn02266_c), EC 2.3.1.102
   N6-Hydroxy-L-lysine + Acetyl-CoA => N6-Acetyl-N6-hydroxylysine + CoA  (cytosol)
   Genes: hrr:HZS55_05375

4. L-Lysine 2,3-aminomutase (rxn00321_c), EC 5.4.3.2
   L-Lysine <=> L-beta-Lysine  (cytosol)
   Genes: tgr:Tgr7_1231

Genes: tmc:LMI_1530, tmc:LMI_1460, hrr:HZS55_05375, tgr:Tgr7_1231